Glycolysis / Gluconeogenesis in Streptococcus uberis (strain ATCC BAA-854 / 0140J)
Subsystem of Path2Models BMID000000141797, a genome-scale metabolic model of Streptococcus uberis (strain ATCC BAA-854 / 0140J). It holds 43 reactions and 69 genes.
The model assigns no subsystems; reactions are grouped by the KEGG pathway of their KEGG reaction, so a group may be only a fragment of its pathway. Arrows are two-way because the pipeline did not curate directions.

1. D-fructose-1,6-bisphosphate D-glyceraldehyde-3-phosphate-lyase (glycerone-phosphate-forming), EC 4.1.2.13
   D-fructofuranose 1,6-bisphosphate(4-) <-> D-glyceraldehyde 3-phosphate + glycerone phosphate  (intracellular)
   Genes: SUB0330 or MetaCyc_GJ7D_367_MONOMER

2. D-glyceraldehyde-3-phosphate:NAD+ oxidoreductase (phosphorylating), EC 1.2.1.12, 1.2.1.13, 1.2.1.59
   H(+) + NADH(2-) + 3-phosphonato-D-glyceroyl phosphate(4-) <-> D-glyceraldehyde 3-phosphate + NAD(+) + phosphate  (intracellular)
   Genes: SUB1630 or MetaCyc_GJ7D_1669_MONOMER

3. D-glyceraldehyde-3-phosphate aldose-ketose-isomerase, EC 5.3.1.1
   glycerone phosphate <-> D-glyceraldehyde 3-phosphate  (intracellular)
   Genes: SUB0605 or MetaCyc_GJ7D_647_MONOMER

4. D-glyceraldehyde 3-phosphate:NADP+ oxidoreductase, EC 1.2.1.9
   H2O + NADP(+) + D-glyceraldehyde 3-phosphate <-> 2 H(+) + 3-phospho-D-glycerate + NADPH  (intracellular)
   Genes: SUB1220 or MetaCyc_GJ7D_1256_MONOMER

5. 2-Phospho-D-glycerate 2,3-phosphomutase, EC 5.4.2.1, 5.4.2.4
   3-phospho-D-glycerate <-> 2-phospho-D-glycerate  (intracellular)
   Genes: SUB0594 or SUB0838 or SUB0839 or SUB1263 or SUB1509 or MetaCyc_GJ7D_635_MONOMER or MetaCyc_GJ7D_879_MONOMER or MetaCyc_GJ7D_880_MONOMER or MetaCyc_GJ7D_1550_MONOMER or MetaCyc_GJ7D_1297_MONOMER

6. 2-phospho-D-glycerate hydro-lyase (phosphoenolpyruvate-forming), EC 4.2.1.11
   H2O + phosphoenolpyruvate <-> 2-phospho-D-glycerate  (intracellular)
   Genes: SUB0655 or MetaCyc_GJ7D_698_MONOMER

7. ATP:3-phospho-D-glycerate 1-phosphotransferase, EC 2.7.2.3
   3-phosphonato-D-glyceroyl phosphate(4-) + ADP <-> 3-phospho-D-glycerate + ATP  (intracellular)
   Genes: SUB1629 or MetaCyc_GJ7D_1668_MONOMER

8. D-glyceraldehyde-3-phosphate:ferredoxin oxidoreductase, EC 1.2.7.5, 1.2.7.6
   2 H(+) + 3-phospho-D-glycerate + 2 reduced ferredoxin <-> 2 oxidized ferredoxin + H2O + D-glyceraldehyde 3-phosphate  (intracellular)
   Genes: SUB1220

9. D-glyceraldehyde-3-phosphate:NADP+ oxidoreductase (phosphorylating), EC 1.2.1.13, 1.2.1.59
   H(+) + 3-phosphonato-D-glyceroyl phosphate(4-) + NADPH <-> NADP(+) + D-glyceraldehyde 3-phosphate + phosphate  (intracellular)
   Genes: SUB1630

10. Ethanol:NADP+ oxidoreductase, EC 1.1.1.1, 1.1.1.184, 1.1.1.191, 1.1.1.2, 1.1.1.21, 1.1.1.215, 1.1.1.263, 1.1.1.265, 1.1.1.283, 1.1.1.71, 1.1.1.72, 1.1.1.79, 1.1.1.91
   H(+) + NADPH + acetaldehyde <-> ethanol + NADP(+)  (intracellular)
   Genes: SUB0063 or SUB0101 or SUB1076

11. ethanol:NAD+ oxidoreductase, EC 1.1.1.1, 1.1.1.6, 1.1.1.71, 1.1.1.78
   H(+) + NADH(2-) + acetaldehyde <-> ethanol + NAD(+)  (intracellular)
   Genes: SUB0063 or SUB0101 or SUB1076

12. ethanol:cytochrome c oxidoreductase, EC 1.1.2.8
   2 H(+) + 2 ferrocytochrome c + acetaldehyde <-> 2 ferricytochrome c + ethanol  (intracellular)
   Genes: SUB0063 or SUB0101 or SUB1076

13. ethanol:cytochrome c oxidoreductase, EC 1.1.2.7
   2 H(+) + 2 a reduced cytochrome cL + acetaldehyde <-> ethanol + 2 Cytochrome cL  (intracellular)
   Genes: SUB0063 or SUB0101 or SUB1076

14. (S)-Lactate:NAD+ oxidoreductase, EC 1.1.1.27
   H(+) + NADH(2-) + pyruvate <-> (S)-lactate + NAD(+)  (intracellular)
   Genes: SUB0879 or MetaCyc_GJ7D_919_MONOMER

15. enzyme N6-(dihydrolipoyl)lysine:NAD+ oxidoreductase, EC 1.8.1.4
   H(+) + NADH(2-) + Enzyme N6-(lipoyl)lysine <-> dihydrolipoylprotein + NAD(+)  (intracellular)
   Genes: SUB1100 or SUB1101 or SUB1102 or SUB1103

16. acetyl-CoA:enzyme N6-(dihydrolipoyl)lysine S-acetyltransferase, EC 2.3.1.12
   dihydrolipoylprotein + acetyl-CoA(4-) <-> CoA + [Dihydrolipoyllysine-residue acetyltransferase] S-acetyldihydrolipoyllysine  (intracellular)
   Genes: SUB1101 or SUB1100 or SUB1102 or SUB1103

17. R03270, EC 1.2.4.1
   H(+) + [Dihydrolipoyllysine-residue acetyltransferase] S-acetyldihydrolipoyllysine + Thiamine diphosphate <-> 2-Hydroxyethyl-ThPP + Enzyme N6-(lipoyl)lysine  (intracellular)
   Genes: SUB1102 or SUB1103 or SUB1100 or SUB1101

18. pyruvate:thiamin diphosphate acetaldehydetransferase (decarboxylating), EC 1.2.4.1, 2.2.1.6, 4.1.1.1
   H(+) + H(+) + pyruvate + Thiamine diphosphate <-> CO(2) + 2-Hydroxyethyl-ThPP  (intracellular)
   Genes: SUB1102 or SUB1103 or SUB1113 or SUB1100 or SUB1101 or MetaCyc_GJ7D_1139_MONOMER or MetaCyc_GJ7D_1140_MONOMER

19. ATP:oxaloacetate carboxy-lyase (transphosphorylating;phosphoenolpyruvate-forming), EC 4.1.1.49
   CO(2) + ADP + phosphoenolpyruvate <-> ATP + oxaloacetate  (intracellular)
   Genes: SUB1583 or SUB0602

20. GTP:oxaloacetate carboxy-lyase (adding GTP;phosphoenolpyruvate-forming), EC 4.1.1.32
   H(+) + oxaloacetate + GTP <-> CO(2) + GDP(2-) + phosphoenolpyruvate  (intracellular)
   Genes: SUB0602 or SUB1583

21. pyruvate:ferredoxin 2-oxidoreductase (CoA-acetylating), EC 1.2.7.-, 1.2.7.1
   H(+) + CO(2) + reduced ferredoxin + acetyl-CoA(4-) <-> CoA + oxidized ferredoxin + pyruvate  (intracellular)
   Genes: SUB0160 or SUB1100 or SUB1101 or SUB1102 or SUB1103 or SUB1568

22. ATP:pyruvate 2-O-phosphotransferase, EC 2.7.1.40
   pyruvate + ATP <-> H(+) + ADP + phosphoenolpyruvate  (intracellular)
   Genes: SUB1000 or SUB1084 or MetaCyc_GJ7D_1038_MONOMER

23. ITP:oxaloacetate carboxy-lyase (adding ITP; phosphoenolpyruvate-forming), EC 4.1.1.32, 4.1.1.49
   H(+) + CO(2) + phosphoenolpyruvate + IDP <-> ITP(3-) + oxaloacetate  (intracellular)
   Genes: SUB0602 or SUB1583

24. ATP:D-fructose-6-phosphate 1-phosphotransferase, EC 2.7.1.11
   H(+) + D-fructofuranose 1,6-bisphosphate(4-) + ADP <-> ATP + beta-D-fructofuranose 6-phosphate(2-)  (intracellular)
   Genes: SUB1001 or SUB0619 or MetaCyc_GJ7D_1039_MONOMER

25. D-Fructose-1,6-bisphosphate 1-phosphohydrolase, EC 3.1.3.11
   H2O + D-fructofuranose 1,6-bisphosphate(4-) <-> beta-D-fructofuranose 6-phosphate(2-) + phosphate  (intracellular)
   Genes: SUB0619 or SUB1001 or MetaCyc_GJ7D_661_MONOMER

26. alpha-D-Glucose 6-phosphate ketol-isomerase, EC 5.3.1.9
   beta-D-fructofuranose 6-phosphate(2-) <-> alpha-D-glucose 6-phosphate(2-)  (intracellular)
   Genes: SUB1706 or MetaCyc_GJ7D_1742_MONOMER

27. Protein-N(pai)-phosphohistidine:sugar N(pai)-phosphotransferase, EC 2.7.1.69
   2 H(+) + alpha-D-glucose 6-phosphate(2-) + Protein histidine <-> D-glucopyranose + Protein N(pi)-phospho-L-histidine  (intracellular)
   Genes: SUB0236

28. Protein-N(pai)-phosphohistidine:sugar N(pai)-phosphotransferase, EC 2.7.1.69
   2 H(+) + arbutin 6-phosphate + Protein histidine <-> hydroquinone O-beta-D-glucopyranoside + Protein N(pi)-phospho-L-histidine  (intracellular)
   Genes: SUB0236

29. Protein-N(pai)-phosphohistidine:sugar N(pai)-phosphotransferase, EC 2.7.1.69
   2 H(+) + salicin-6-phosphate + Protein histidine <-> salicin + Protein N(pi)-phospho-L-histidine  (intracellular)
   Genes: SUB0236

30. alpha-D-Glucose 1-phosphate 1,6-phosphomutase, EC 5.4.2.10, 5.4.2.2, 5.4.2.5, 5.4.2.6, 5.4.2.8
   alpha-D-glucose 6-phosphate(2-) <-> alpha-D-glucose 1-phosphate(2-)  (intracellular)
   Genes: SUB0946 or MetaCyc_GJ7D_984_MONOMER

31. alpha-D-Glucose 6-phosphate ketol-isomerase, EC 5.1.3.15, 5.3.1.9
   alpha-D-glucose 6-phosphate(2-) <-> beta-D-glucose 6-phosphate(2-)  (intracellular)
   Genes: SUB1706

32. D-glucose-6-phosphate aldose-ketose-isomerase, EC 5.3.1.9
   beta-D-fructofuranose 6-phosphate(2-) <-> beta-D-glucose 6-phosphate(2-)  (intracellular)
   Genes: SUB1706 or MetaCyc_GJ7D_1742_MONOMER

33. ATP:beta-D-glucose 6-phosphotransferase, EC 2.7.1.1, 2.7.1.2
   H(+) + beta-D-glucose 6-phosphate(2-) + ADP <-> beta-D-glucose + ATP  (intracellular)
   Genes: SUB1298 or MetaCyc_GJ7D_1333_MONOMER

34. Polyphosphate:D-glucose 6-phosphotransferase, EC 2.7.1.63
   beta-D-glucose + an oligophosphate <-> an oligophosphate + beta-D-glucose 6-phosphate(2-)  (intracellular)
   Genes: SUB1298

35. Polyphosphate:D-glucose 6-phosphotransferase, EC 2.7.1.63
   an oligophosphate + alpha-D-glucose <-> an oligophosphate + alpha-D-glucose 6-phosphate(2-)  (intracellular)
   Genes: SUB1298

36. ATP:alpha-D-glucose 6-phosphotransferase, EC 2.7.1.1, 2.7.1.2
   H(+) + alpha-D-glucose 6-phosphate(2-) + ADP <-> ATP + alpha-D-glucose  (intracellular)
   Genes: SUB1298

37. alpha-D-Glucose 6-phosphate phosphohydrolase, EC 3.1.3.9
   H2O + alpha-D-glucose 6-phosphate(2-) <-> phosphate + alpha-D-glucose  (intracellular)
   Genes: SUB1298

38. ADP:D-glucose 6-phosphotransferase, EC 2.7.1.147
   H(+) + AMP + alpha-D-glucose 6-phosphate(2-) <-> ADP + alpha-D-glucose  (intracellular)
   Genes: SUB1298

39. D-glucose 1-epimerase, EC 5.1.3.3
   beta-D-glucose <-> alpha-D-glucose  (intracellular)

40. Arbutin 6-phosphate glucohydrolase, EC 3.2.1.86
   H2O + arbutin 6-phosphate <-> hydroquinone + beta-D-glucose 6-phosphate(2-)  (intracellular)
   Genes: SUB0309 or SUB0806 or SUB0834 or SUB0837 or SUB0841 or SUB0864 or SUB1539 or SUB1579 or MetaCyc_GJ7D_850_MONOMER or MetaCyc_GJ7D_232_MONOMER or MetaCyc_GJ7D_340_MONOMER or MetaCyc_GJ7D_875_MONOMER or MetaCyc_GJ7D_878_MONOMER or MetaCyc_GJ7D_882_MONOMER or MetaCyc_GJ7D_903_MONOMER or MetaCyc_GJ7D_944_MONOMER or MetaCyc_GJ7D_1619_MONOMER

41. Salicin 6-phosphate glucohydrolase, EC 3.2.1.86
   H2O + salicin-6-phosphate <-> salicyl alcohol + beta-D-glucose 6-phosphate(2-)  (intracellular)
   Genes: SUB0309 or SUB0806 or SUB0834 or SUB0837 or SUB0841 or SUB0864 or SUB1539 or SUB1579 or MetaCyc_GJ7D_850_MONOMER or MetaCyc_GJ7D_232_MONOMER or MetaCyc_GJ7D_340_MONOMER or MetaCyc_GJ7D_875_MONOMER or MetaCyc_GJ7D_878_MONOMER or MetaCyc_GJ7D_882_MONOMER or MetaCyc_GJ7D_903_MONOMER or MetaCyc_GJ7D_944_MONOMER or MetaCyc_GJ7D_1619_MONOMER

42. ADP:D-glucose 6-phosphotransferase, EC 2.7.1.147
   H(+) + AMP + beta-D-glucose 6-phosphate(2-) <-> beta-D-glucose + ADP  (intracellular)
   Genes: SUB1298

43. ADP:D-fructose-6-phosphate 1-phosphotransferase, EC 2.7.1.146
   H(+) + AMP + D-fructofuranose 1,6-bisphosphate(4-) <-> ADP + beta-D-fructofuranose 6-phosphate(2-)  (intracellular)
   Genes: SUB0619 or SUB1001